Transport, Mitochondrial in Saccharomyces cerevisiae S288C
Subsystem of RM11 (cdanielmachado/yeast_36_strains), a genome-scale metabolic model of Saccharomyces cerevisiae S288C. It holds 119 reactions and 21 genes.
The model file names no subsystems; reactions are grouped by the subsystem or pathway that their identifiers have in BiGG, VMH, KEGG or MetaCyc, so a group may be only a fragment of its pathway.

reaction | equation | compartment | EC | gene rule | PMID
2 Dehydro 3 deoxy D arabino heptonate7 phohsphate mitochondrial transport via diffusion | 2-Dehydro-3-deoxy-D-arabino-heptonate 7-phosphate [cytosol] ⇌ 2-Dehydro-3-deoxy-D-arabino-heptonate 7-phosphate [mitochondria] | several | - | - | -
2 Dehydropantoate mitochondrial transport | 2-Dehydropantoate [cytosol] ⇌ 2-Dehydropantoate [mitochondria] | several | - | - | -
2 Methylbutanal transport  mitochondrial | 2 methylbutyraldehyde [cytosol] ⇌ 2 methylbutyraldehyde [mitochondria] | several | - | - | -
2 methyl 1 butanol transport  mitochondrial | 2 methyl 1 butanol [cytosol] ⇌ 2 methyl 1 butanol [mitochondria] | several | - | - | -
2 methylpropanal transport  mitochondrial | 2 methylpropanal [cytosol] ⇌ 2 methylpropanal [mitochondria] | several | - | - | -
2obut transporter  mitochondrial | 2-Oxobutanoate [cytosol] ⇌ 2-Oxobutanoate [mitochondria] | several | - | - | -
2 oxoadipate transport out of mitochondria via diffusion | 2 Oxoadipate [mitochondria] → 2 Oxoadipate [cytosol] | several | - | - | -
2 phenylethanol reversible transport  mitochondrial | 2 phenylethanol [mitochondria] ⇌ 2 phenylethanol [cytosol] | several | - | - | -
3  4 hydroxyphenyl pyruvate mitochondrial transport via proton symport | 3-(4-Hydroxyphenyl)pyruvate [cytosol] + H+ [cytosol] ⇌ 3-(4-Hydroxyphenyl)pyruvate [mitochondria] + H+ [mitochondria] | several | - | - | -
2 Isopropylmalate transport  diffusion  mitochondrial | 3-Carboxy-3-hydroxy-4-methylpentanoate [cytosol] ⇌ 3-Carboxy-3-hydroxy-4-methylpentanoate [mitochondria] | several | - | - | -
3 Carboxy 4 methyl 2 oxopentanoate transport  diffusion  mitochondrial | 3-Carboxy-4-methyl-2-oxopentanoate [cytosol] ⇌ 3-Carboxy-4-methyl-2-oxopentanoate [mitochondria] | several | - | - | -
3 Hexaprenyl 4 5 dihydroxybenzoate transport  mitochondrial | 3 Hexaprenyl 4 5 dihydroxybenzoate [cytosol] ⇌ 3 Hexaprenyl 4 5 dihydroxybenzoate [mitochondria] | several | - | - | -
3 methylbutanal transport  mitochondrial | 3 Methylbutanal [cytosol] ⇌ 3 Methylbutanal [mitochondria] | several | - | - | -
3 methyl 2 oxobutanoate transport  diffusion  mitochondrial | 3-Methyl-2-oxobutanoate [cytosol] ⇌ 3-Methyl-2-oxobutanoate [mitochondria] | several | - | - | -
3 Methyl 2 oxopentanoate transport  diffusion  mitochondrial | (S)-3-Methyl-2-oxopentanoate [cytosol] ⇌ (S)-3-Methyl-2-oxopentanoate [mitochondria] | several | - | - | -
3 Octaprenyl 4 hydroxybenzoate mitochondrial transport | 3 Hexaprenyl 4 hydroxybenzoate [cytosol] ⇌ 3 Hexaprenyl 4 hydroxybenzoate [mitochondria] | several | - | - | -
4 aminobutanal mitochondrial transport via diffusion | 4-Aminobutanal [cytosol] ⇌ 4-Aminobutanal [mitochondria] | several | - | - | -
4 aminobutanoate mitochondrial transport via diffusion | 4-Aminobutanoate [cytosol] ⇌ 4-Aminobutanoate [mitochondria] | several | - | - | -
4 Aminobenzoate mitochondrial transport via diffusion | 4-Aminobenzoate [cytosol] ⇌ 4-Aminobenzoate [mitochondria] | several | - | - | -
4 hydroxy 2 oxoglutarate mitochondrial transport via diffusion | 4 Hydroxy 2 oxoglutarate [cytosol] ⇌ 4 Hydroxy 2 oxoglutarate [mitochondria] | several | - | - | -
4 Hydroxybenzoate mitochondrial transport | 4-Hydroxybenzoate [cytosol] ⇌ 4-Hydroxybenzoate [mitochondria] | several | - | - | -
Trans 4 hydroxy L proline mitochondrial transport via diffusion | Trans 4 Hydroxy L proline [cytosol] ⇌ Trans 4 Hydroxy L proline [mitochondria] | several | - | - | -
Acetaldehyde mitochondrial diffusion | Acetaldehyde [mitochondria] ⇌ Acetaldehyde [cytosol] | several | - | - | -
O acetylcarnintine transport into mitochondria via diffusion | O Acetylcarnitine [cytosol] → O Acetylcarnitine [mitochondria] | several | - | - | -
Acetate transport  mitochondrial | Acetate [cytosol] ⇌ Acetate [mitochondria] | several | - | - | -
Adenine reversible transport  mitochondria | Adenine [cytosol] ⇌ Adenine [mitochondria] | several | - | - | -
S adenosyl L homocysteine reversible transport  mitochondrial | S-Adenosyl-L-homocysteine [cytosol] ⇌ S-Adenosyl-L-homocysteine [mitochondria] | several | - | - | -
Alanine transport from mitochondia to cytoplasm | L-Alanine [mitochondria] → L-Alanine [cytosol] | several | - | - | -
S Adenosyl L methionine reversible transport  mitochondrial | S-Adenosyl-L-methionine [cytosol] ⇌ S-Adenosyl-L-methionine [mitochondria] | several | - | PET8 [YNL003C] | -
Arginine mitochondrial transport via proton symport | L-Arginine [cytosol] + H+ [cytosol] ⇌ L-Arginine [mitochondria] + H+ [mitochondria] | several | - | - | -
Asparagine mitochondrial transport via proton transport | L-Asparagine [cytosol] + H+ [cytosol] ⇌ L-Asparagine [mitochondria] + H+ [mitochondria] | several | - | - | -
ADPATP transporter  mitochondrial | ADP [cytosol] + ATP [mitochondria] + H+ [cytosol] → ADP [mitochondria] + ATP [cytosol] + H+ [mitochondria] | several | - | PET9 [YBL030C] or AAC3 [YBR085W] or AAC1 [YMR056C] | -
Citrate transport  mitochondrial | Citrate [cytosol] + Phosphoenolpyruvate [mitochondria] ⇌ Citrate [mitochondria] + Phosphoenolpyruvate [cytosol] | several | - | CTP1 [YBR291C] | -
Citrate transport  mitochondrial | Citrate [cytosol] + L-Malate [mitochondria] ⇌ Citrate [mitochondria] + L-Malate [cytosol] | several | - | CTP1 [YBR291C] or unknown gene | -
Citrate transport  mitochondrial | Citrate [cytosol] + Isocitrate [mitochondria] ⇌ Citrate [mitochondria] + Isocitrate [cytosol] | several | - | CTP1 [YBR291C] | -
Malate transport  mitochondrial | L-Malate [cytosol] + Phosphate [mitochondria] ⇌ L-Malate [mitochondria] + Phosphate [cytosol] | several | - | DIC1 [YLR348C] | -
CO2 transport  diffusion   mitochondrial | CO2 [cytosol] ⇌ CO2 [mitochondria] | several | - | - | -
CoA transporter  mitochondrial   irreversible | Coenzyme A [cytosol] → Coenzyme A [mitochondria] | several | - | LEU5 [YHR002W] | -
Carnithine acetylcarnithine carrier  mitochondrial | O Acetylcarnitine [cytosol] + L-Carnitine [mitochondria] → O Acetylcarnitine [mitochondria] + L-Carnitine [cytosol] | several | - | CRC1 [YOR100C] | -
L carnitine transport out of mitochondria via diffusion | L-Carnitine [mitochondria] → L-Carnitine [cytosol] | several | - | - | -
CTPCMP antiport | CMP [mitochondria] + CTP [cytosol] + 2 H+ [cytosol] → CMP [cytosol] + CTP [mitochondria] + 2 H+ [mitochondria] | several | - | RIM2 [YBR192W] | -
Dihydroxyacetone phosphate transport  mitochondrial | Dihydroxyacetone phosphate [mitochondria] → Dihydroxyacetone phosphate [cytosol] | several | - | - | -
Dihydrofolate reversible mitochondrial transport | 7,8-Dihydrofolate [cytosol] ⇌ 7,8-Dihydrofolate [mitochondria] | several | - | - | -
Dhnpt mitochondrial transport | Dihydroneopterin [cytosol] ⇌ Dihydroneopterin [mitochondria] | several | 5.1.99. | - | -
Dihydropteroate mitochondrial transport via diffusion | Dihydropteroate [cytosol] ⇌ Dihydropteroate [mitochondria] | several | - | - | -
D lactate transport  mitochondrial | H+ [cytosol] + D-Lactate [cytosol] ⇌ H+ [mitochondria] + D-Lactate [mitochondria] | several | - | - | -
D lactatepyruvate antiport  mitochondrial | D-Lactate [cytosol] + Pyruvate [mitochondria] ⇌ D-Lactate [mitochondria] + Pyruvate [cytosol] | several | - | - | -
Pyruvate mitochondrial transport via proton symport | H+ [cytosol] + Pyruvate [cytosol] ⇌ H+ [mitochondria] + Pyruvate [mitochondria] | several | - | - | -
L erythro 4 hydroxyglutamate mitochondrial transport via diffusion | L erythro 4 Hydroxyglutamate [cytosol] ⇌ L erythro 4 Hydroxyglutamate [mitochondria] | several | - | - | -
D erythrose 4 phosphate mtiochondrial transport via diffusion | D-Erythrose 4-phosphate [cytosol] ⇌ D-Erythrose 4-phosphate [mitochondria] | several | - | - | -
Ethanol transport to mitochondria  diffusion | Ethanol [cytosol] ⇌ Ethanol [mitochondria] | several | - | - | -
Fatty acyl ACP mitochondrial transport | Dodecanoyl-ACP (n-C12:0ACP) [mitochondria] → Dodecanoyl-ACP (n-C12:0ACP) [cytosol] | several | - | - | -
Fatty acyl ACP mitochondrial transport | Myristoyl-ACP (n-C14:0ACP) [mitochondria] → Myristoyl-ACP (n-C14:0ACP) [cytosol] | several | - | - | -
Fatty acyl ACP mitochondrial transport | Cis-tetradec-7-enoyl-[acyl-carrier protein] (n-C14:1) [mitochondria] → Cis-tetradec-7-enoyl-[acyl-carrier protein] (n-C14:1) [cytosol] | several | - | - | -
Fatty acyl ACP mitochondrial transport | Palmitoyl-ACP (n-C16:0ACP) [mitochondria] → Palmitoyl-ACP (n-C16:0ACP) [cytosol] | several | - | - | -
Fatty acyl ACP mitochondrial transport | Cis-hexadec-9-enoyl-[acyl-carrier protein] (n-C16:1) [mitochondria] → Cis-hexadec-9-enoyl-[acyl-carrier protein] (n-C16:1) [cytosol] | several | - | - | -
Fatty acyl ACP mitochondrial transport | Octadecanoyl-ACP (n-C18:0ACP) [mitochondria] → Octadecanoyl-ACP (n-C18:0ACP) [cytosol] | several | - | - | -
Fatty acyl ACP mitochondrial transport | Cis-octadec-11-enoyl-[acyl-carrier protein] (n-C18:1) [mitochondria] → Cis-octadec-11-enoyl-[acyl-carrier protein] (n-C18:1) [cytosol] | several | - | - | -
Fatty acyl ACP mitochondrial transport | Octadecynoyl ACP n C182ACP [mitochondria] → Octadecynoyl ACP n C182ACP [cytosol] | several | - | - | -
FADFMN antiport | Flavin adenine dinucleotide oxidized [cytosol] + FMN [mitochondria] → Flavin adenine dinucleotide oxidized [mitochondria] + FMN [cytosol] | several | - | FLX1 [YIL134W] | -
Formate mitochondrial transport | Formate [mitochondria] → Formate [cytosol] | several | - | - | -
Farnesyl diphosphate transport  mitochondrial | Farnesyl diphosphate [cytosol] ⇌ Farnesyl diphosphate [mitochondria] | several | - | - | -
Glycoaldehyde mitochondrial transport | Glycolaldehyde [cytosol] ⇌ Glycolaldehyde [mitochondria] | several | - | - | -
L glutamate transport into mitochondria via hydroxide ion antiport | L-Glutamate [cytosol] + Hydroxide ion [mitochondria] → L-Glutamate [mitochondria] + Hydroxide ion [cytosol] | several | - | - | -
Phosphate transport via hydroxide ion symport  mitochondrial | Hydroxide ion [mitochondria] + Phosphate [cytosol] ⇌ Hydroxide ion [cytosol] + Phosphate [mitochondria] | several | - | PIC2 [YER053C] | -
Glutamate transport  uniporter   mitochondrial | L-Glutamate [cytosol] → L-Glutamate [mitochondria] | several | - | AGC1 [YPR021C] | -
Glycerol 3 phosphate shuttle | Glycerol 3-phosphate [cytosol] → Glycerol 3-phosphate [mitochondria] | several | - | - | -
Glycine mitochondrial transport via proton symport | Glycine [cytosol] + H+ [cytosol] ⇌ Glycine [mitochondria] + H+ [mitochondria] | several | - | - | -
Guanosine mitochondrial transport via proton symport | Guanosine [cytosol] + H+ [cytosol] ⇌ Guanosine [mitochondria] + H+ [mitochondria] | several | - | - | -
GTPGDP translocase  mitochondrial  electroneutral | GDP [mitochondria] + GTP [cytosol] + H+ [cytosol] → GDP [cytosol] + GTP [mitochondria] + H+ [mitochondria] | several | - | GGC1 [YDL198C] | -
Guanine mitochondrial transport via diffusion | Guanine [cytosol] ⇌ Guanine [mitochondria] | several | - | - | -
H2O transport  mitochondrial | H2O [cytosol] ⇌ H2O [mitochondria] | several | - | - | -
All trans hexaprenyl diphosphate transport  mitochondrial | All trans Hexaprenyl diphosphate [cytosol] ⇌ All trans Hexaprenyl diphosphate [mitochondria] | several | - | - | -
Histidine mitochondrial transport via proton symport | H+ [mitochondria] + L-Histidine [mitochondria] ⇌ H+ [cytosol] + L-Histidine [cytosol] | several | - | - | -
Hydroxymethylglutaryl CoA reversible mitochondrial transport | Hydroxymethylglutaryl CoA [cytosol] ⇌ Hydroxymethylglutaryl CoA [mitochondria] | several | - | - | -
Isoamyl alcohol transport  mitochondrial | Isoamyl alcohol [cytosol] ⇌ Isoamyl alcohol [mitochondria] | several | - | - | -
Isobutyl alcohol transport  mitochondrial | Isobutyl alcohol [cytosol] ⇌ Isobutyl alcohol [mitochondria] | several | - | - | -
Indole 3 acetaldehyde mitochondrial transport via diffusion | Indole 3 acetaldehyde [cytosol] ⇌ Indole 3 acetaldehyde [mitochondria] | several | - | - | -
Isoleucine transport from mitochondria to cytosol | L-Isoleucine [mitochondria] → L-Isoleucine [cytosol] | several | - | - | -
Indole 3 acetate mitochondrial transport via diffusion | Indole 3 acetate [cytosol] ⇌ Indole 3 acetate [mitochondria] | several | - | - | -
Tryptophol transport  mitochondrial | Indole 3 ethanol [cytosol] ⇌ Indole 3 ethanol [mitochondria] | several | - | - | -
Isopentenyl diphosphate transport  mitochondrial | Isopentenyl diphosphate [cytosol] ⇌ Isopentenyl diphosphate [mitochondria] | several | - | - | -
Lysine mitochondrial transport via proton symport | H+ [cytosol] + L-Lysine [cytosol] ⇌ H+ [mitochondria] + L-Lysine [mitochondria] | several | - | - | -
L lactate transport  mitochondrial | H+ [cytosol] + L-Lactate [cytosol] ⇌ H+ [mitochondria] + L-Lactate [mitochondria] | several | - | - | -
Methionine mitochondrial transport via proton symport | H+ [mitochondria] + L-Methionine [mitochondria] ⇌ H+ [cytosol] + L-Methionine [cytosol] | several | - | - | -
NH3 mitochondrial transport | Ammonium [cytosol] ⇌ Ammonium [mitochondria] | several | - | - | -
NMN mitochondrial transport via proton symport | H+ [cytosol] + NMN [cytosol] ⇌ H+ [mitochondria] + NMN [mitochondria] | several | - | - | -
O2 transport  diffusion | O2 [cytosol] ⇌ O2 [mitochondria] | several | - | - | -
Oxaloacetate transport  mitochondrial | H+ [cytosol] + Oxaloacetate [cytosol] ⇌ H+ [mitochondria] + Oxaloacetate [mitochondria] | several | - | OAC1 [YKL120W] | -
Ornithine mitochondrial transport via proton antiport | H+ [cytosol] + Ornithine [mitochondria] ⇌ H+ [mitochondria] + Ornithine [cytosol] | several | - | ORT1 [YOR130C] | -
2 oxodicarboylate transporter  mitochondrial | 2-Oxoglutarate [mitochondria] + Oxaloglutarate [cytosol] ⇌ 2-Oxoglutarate [cytosol] + Oxaloglutarate [mitochondria] | several | - | ODC1 [YPL134C] or ODC2 [YOR222W] | -
Phenylacetaldehyde transport  mitochondrial | Phenylacetaldehyde [cytosol] ⇌ Phenylacetaldehyde [mitochondria] | several | - | - | -
Panthetheine 4  phosphate reversible mitochondrial transport | Pantetheine 4'-phosphate [cytosol] ⇌ Pantetheine 4'-phosphate [mitochondria] | several | - | - | -
Pantothenate mitochondrial transport | (R)-Pantoate [cytosol] ⇌ (R)-Pantoate [mitochondria] | several | - | - | -
Adenosine 3  5  bisphosphate mitochondrial transport | Adenosine 3',5'-bisphosphate [cytosol] ⇌ Adenosine 3',5'-bisphosphate [mitochondria] | several | - | - | -
Phosphatidate reversible transport  mitochondrial  yeast specific | Phosphatidate yeast specific [cytosol] ⇌ Phosphatidate yeast specific [mitochondria] | several | - | - | -
All trans Pentaprenyl diphosphate transport  mitochondrial | All trans Pentaprenyl diphosphate [cytosol] ⇌ All trans Pentaprenyl diphosphate [mitochondria] | several | - | - | -
Phosphatidylethanolamine mitochondrial transport  yeast specific | Phosphatidylethanolamine yeast specific [cytosol] ⇌ Phosphatidylethanolamine yeast specific [mitochondria] | several | - | - | -
Phenylalanine mitochondrial transport via proton symport | H+ [mitochondria] + L-Phenylalanine [mitochondria] ⇌ H+ [cytosol] + L-Phenylalanine [cytosol] | several | - | - | -
Phosphate transporter  mitochondrial | H+ [cytosol] + Phosphate [cytosol] ⇌ H+ [mitochondria] + Phosphate [mitochondria] | several | - | MIR1 [YJR077C] | -
L proline transport  mitochondrial | L-Proline [cytosol] ⇌ L-Proline [mitochondria] | several | - | - | -
PRPP reversible transport  mitochondrial | 5-Phospho-alpha-D-ribose 1-diphosphate [cytosol] ⇌ 5-Phospho-alpha-D-ribose 1-diphosphate [mitochondria] | several | - | - | -
Phosphatidylserine mitochondrial  transport  yeast specific | Phosphatidylserine yeast specific [cytosol] ⇌ Phosphatidylserine yeast specific [mitochondria] | several | - | - | -
Quinolinate reversible mitochondrial transport | Quinolinate [cytosol] ⇌ Quinolinate [mitochondria] | several | - | - | -
Riboflavin reversible mitochondrial transport | Riboflavin [cytosol] ⇌ Riboflavin [mitochondria] | several | - | - | -
Serine mitochondrial transport via proton symport | H+ [cytosol] + L-Serine [cytosol] ⇌ H+ [mitochondria] + L-Serine [mitochondria] | several | - | - | -
Thiamine diphosphate transport  mitochondria | Thiamine diphosphate [cytosol] → Thiamine diphosphate [mitochondria] | several | - | TPC1 [YGR096W] | -
Threonine mitochondrial transport via proton symport | H+ [cytosol] + L-Threonine [cytosol] ⇌ H+ [mitochondria] + L-Threonine [mitochondria] | several | - | - | -
Tryptophan mitochondrial transport via proton symport | H+ [cytosol] + L-Tryptophan [cytosol] ⇌ H+ [mitochondria] + L-Tryptophan [mitochondria] | several | - | - | -
Tyrosine mitochondrial transport via proton symport | H+ [cytosol] + L-Tyrosine [cytosol] ⇌ H+ [mitochondria] + L-Tyrosine [mitochondria] | several | - | - | -
UTPUMP antiport | 2 H+ [cytosol] + UMP [mitochondria] + UTP [cytosol] → 2 H+ [mitochondria] + UMP [cytosol] + UTP [mitochondria] | several | - | RIM2 [YBR192W] | -
Valine reversible mitochondrial transport via proton symport | H+ [cytosol] + L-Valine [cytosol] ⇌ H+ [mitochondria] + L-Valine [mitochondria] | several | - | - | -
Aspartate glutamate transporter | L-Aspartate [mitochondria] + L-Glutamate [cytosol] → L-Aspartate [cytosol] + L-Glutamate [mitochondria] | several | - | AGC1 [YPR021C] | -
Aspartate mitochondrial transport via proton symport | L-Aspartate [cytosol] + H+ [cytosol] ⇌ L-Aspartate [mitochondria] + H+ [mitochondria] | several | - | - | -
Iron  II  uptake  mitochondrial | Fe2+ [cytosol] → Fe2+ [mitochondria] | several | - | - | -
Iron  II  transport | Fe2+ [mitochondria] → Fe2+ [cytosol] | several | - | - | -
Fumarate reductase  cytosolicmitochondrial | Flavin adenine dinucleotide reduced [mitochondria] + Fumarate [cytosol] → Flavin adenine dinucleotide oxidized [mitochondria] + Succinate [cytosol] | several | 1.3.5.1, 1.3.99.1 | FRD1 [YEL047C] | -
Succinate transport  mitochondrial | Phosphate [mitochondria] + Succinate [cytosol] → Phosphate [cytosol] + Succinate [mitochondria] | several | - | DIC1 [YLR348C] | -
Succinate fumarate transport  mitochondrial | Fumarate [mitochondria] + Succinate [cytosol] → Fumarate [cytosol] + Succinate [mitochondria] | several | - | SFC1 [YJR095W] or DIC1 [YLR348C] | -